Pathway: Biosynthesis of amino acids - Zobellia laminariae
KEGG pathway zla01230
Organism: Zobellia laminariae (Prokaryotes > Bacteria > Bacteroidota > Zobellia)
Projected from a reference pathway through KEGG orthologs, so not all of it need apply to this organism.
Only part of this genome's gene assignments is listed here.
Class: Pathway map

This map presents a modular architecture of the biosynthesis pathways of twenty amino acids, which may be viewed as consisting of the core part and its extensions. The core part is the KEGG module for conversion of three-carbon compounds from glyceraldehyde-3P to pyruvate, together with the pathways around serine and glycine. This KEGG module is the most conserved one in the KEGG MODULE database and is found in almost all the completely sequenced genomes. The extensions are the pathways containing the reaction modules RM001, RM033, RM032, and RM002 for biosynthesis of branched-chain amino acids (left) and basic amino acids (bottom), and the pathways for biosynthesis of histidine and aromatic amino acids (top right). It is interesting to note that the so-called essential amino acids that cannot be synthesized in human and other organisms generally appear in these extensions. Furthermore, the bottom extension of basic amino acids appears to be most divergent containing multiple pathways for lysine biosynthesis and multiple gene sets for arginine biosynthesis.

## Pentose phosphate pathway, non-oxidative phase, fructose-6P => ribose-5P (module M00007, complete in this genome)
(1) D-Fructose 6-phosphate + D-Glyceraldehyde 3-phosphate <=> D-Erythrose 4-phosphate + D-Xylulose 5-phosphate (R01067, EC 2.2.1.1). Catalysed by transketolase: Q5W13_15180, Q5W13_15185.
(2) D-Erythrose 4-phosphate + D-Fructose 6-phosphate <=> Sedoheptulose 7-phosphate + D-Glyceraldehyde 3-phosphate. Sedoheptulose 7-phosphate + D-Glyceraldehyde 3-phosphate <=> D-Erythrose 4-phosphate + D-Fructose 6-phosphate (R08575, EC 2.2.1.2). Catalysed by transaldolase: fsa (Q5W13_16135), fsa (Q5W13_17530).
(3) Sedoheptulose 7-phosphate + D-Glyceraldehyde 3-phosphate <=> D-Ribose 5-phosphate + D-Xylulose 5-phosphate (R01641, EC 2.2.1.1). Catalysed by transketolase: Q5W13_15180, Q5W13_15185.
(4) D-Xylulose 5-phosphate <=> D-Ribulose 5-phosphate. D-Ribulose 5-phosphate <=> D-Xylulose 5-phosphate (R01529, EC 5.1.3.1). Catalysed by ribulose-phosphate 3-epimerase: rpe (Q5W13_03715).
(5) D-Ribulose 5-phosphate <=> D-Ribose 5-phosphate. D-Ribose 5-phosphate <=> D-Ribulose 5-phosphate (R01056, EC 5.3.1.6). Catalysed by ribose 5-phosphate isomerase A: rpiA (Q5W13_02870); ribose 5-phosphate isomerase B: Q5W13_08355.

## Proline biosynthesis, glutamate => proline (module M00015, complete in this genome)
(1) L-Glutamate => L-Glutamyl 5-phosphate. ATP + L-Glutamate <=> ADP + L-Glutamyl 5-phosphate (R00239, EC 2.7.2.11). Catalysed by glutamate 5-kinase: proB (Q5W13_06035).
(2) L-Glutamyl 5-phosphate => L-Glutamate 5-semialdehyde. L-Glutamate 5-semialdehyde + Orthophosphate + NADP+ <=> L-Glutamyl 5-phosphate + NADPH + H+ (R03313, EC 1.2.1.41). Catalysed by glutamate-5-semialdehyde dehydrogenase: Q5W13_06030.
(3) L-Glutamate 5-semialdehyde => (S)-1-Pyrroline-5-carboxylate. L-Glutamate 5-semialdehyde <=> (S)-1-Pyrroline-5-carboxylate + H2O (R03314). Non-enzymatic.
(4) (S)-1-Pyrroline-5-carboxylate => L-Proline. L-Proline + NADP+ <=> (S)-1-Pyrroline-5-carboxylate + NADPH + H+ (R01251, EC 1.5.1.2). Catalysed by pyrroline-5-carboxylate reductase: proC (Q5W13_06020), proC (Q5W13_12035).

## Pentose phosphate pathway, archaea, fructose-6P => ribose-5P (module M00580, complete in this genome)
(1) D-Fructose 6-phosphate <=> D-arabino-Hex-3-ulose 6-phosphate. D-arabino-Hex-3-ulose 6-phosphate <=> D-Fructose 6-phosphate (R05339, EC 5.3.1.27). Catalysed by 6-phospho-3-hexuloisomerase: hxlB (Q5W13_18095).
(2) D-arabino-Hex-3-ulose 6-phosphate <=> D-Ribulose 5-phosphate. D-Ribulose 5-phosphate + Formaldehyde <=> D-arabino-Hex-3-ulose 6-phosphate (R05338, EC 4.1.2.43). Catalysed by 3-hexulose-6-phosphate synthase: hxlA (Q5W13_18100).
(3) D-Ribulose 5-phosphate <=> D-Ribose 5-phosphate. Reaction R01056 (rpiA, Q5W13_08355), as in step 5 of module M00007.

## Valine/isoleucine biosynthesis, pyruvate => valine / 2-oxobutanoate => isoleucine (module M00019, partly present)
(1) Pyruvate => (S)-2-Acetolactate. (S)-2-Acetolactate + CO2 <=> 2 Pyruvate (R00226, EC 2.2.1.6). Catalysed by acetolactate synthase I/III small subunit: ilvN (Q5W13_22085).
(2) (S)-2-Acetolactate <=> 3-Hydroxy-3-methyl-2-oxobutanoic acid (R05071, EC 1.1.1.86). Catalysed by ketol-acid reductoisomerase: ilvC (Q5W13_22080).
(3) 3-Hydroxy-3-methyl-2-oxobutanoic acid => (R)-2,3-Dihydroxy-3-methylbutanoate. (R)-2,3-Dihydroxy-3-methylbutanoate + NADP+ <=> 3-Hydroxy-3-methyl-2-oxobutanoic acid + NADPH + H+ (R04440, EC 1.1.1.86). Catalysed by ketol-acid reductoisomerase: ilvC.
* Alternative to steps 2-3: (S)-2-Acetolactate => (R)-2,3-Dihydroxy-3-methylbutanoate. (R)-2,3-Dihydroxy-3-methylbutanoate + NADP+ <=> (S)-2-Acetolactate + NADPH + H+ (R04439, EC 1.1.1.86). Catalysed by ketol-acid reductoisomerase: ilvC.
(4) (R)-2,3-Dihydroxy-3-methylbutanoate => 3-Methyl-2-oxobutanoic acid. Reaction R04441.
(5) 3-Methyl-2-oxobutanoic acid <=> L-Valine. L-Valine + 2-Oxoglutarate <=> 3-Methyl-2-oxobutanoic acid + L-Glutamate (R01214, EC 2.6.1.42). Catalysed by branched-chain amino acid aminotransferase: Q5W13_14075, Q5W13_18560.
(6) New starting compound: 2-Oxobutanoate => (S)-2-Aceto-2-hydroxybutanoate. Pyruvate + 2-Oxobutanoate <=> (S)-2-Aceto-2-hydroxybutanoate + CO2 (R08648, EC 2.2.1.6). Catalysed by acetolactate synthase I/III small subunit: ilvN.
(7) (S)-2-Aceto-2-hydroxybutanoate <=> (R)-3-Hydroxy-3-methyl-2-oxopentanoate (R05069, EC 1.1.1.86). Catalysed by ketol-acid reductoisomerase: ilvC.
(8) (R)-3-Hydroxy-3-methyl-2-oxopentanoate => (R)-2,3-Dihydroxy-3-methylpentanoate. (R)-2,3-Dihydroxy-3-methylpentanoate + NADP+ <=> (R)-3-Hydroxy-3-methyl-2-oxopentanoate + NADPH + H+ (R05068, EC 1.1.1.86). Catalysed by ketol-acid reductoisomerase: ilvC.
(9) (R)-2,3-Dihydroxy-3-methylpentanoate => (S)-3-Methyl-2-oxopentanoic acid. Reaction R05070.
(10) (S)-3-Methyl-2-oxopentanoic acid <=> L-Isoleucine. L-Isoleucine + 2-Oxoglutarate <=> (S)-3-Methyl-2-oxopentanoic acid + L-Glutamate (R02199, EC 2.6.1.42). Catalysed by branched-chain amino acid aminotransferase: Q5W13_14075, Q5W13_18560.

## Lysine biosynthesis, DAP aminotransferase pathway, aspartate => lysine (module M00527, partly present)
(1) L-Aspartate => 4-Phospho-L-aspartate. Reaction R00480.
(2) 4-Phospho-L-aspartate => L-Aspartate 4-semialdehyde. Reaction R02291.
(3) L-Aspartate 4-semialdehyde => (2S,4S)-4-Hydroxy-2,3,4,5-tetrahydrodipicolinate. L-Aspartate 4-semialdehyde + Pyruvate <=> (2S,4S)-4-Hydroxy-2,3,4,5-tetrahydrodipicolinate + H2O (R10147, EC 4.3.3.7). Catalysed by 4-hydroxy-tetrahydrodipicolinate synthase: Q5W13_00110.
(4) (2S,4S)-4-Hydroxy-2,3,4,5-tetrahydrodipicolinate => 2,3,4,5-Tetrahydrodipicolinate. 2,3,4,5-Tetrahydrodipicolinate + NAD+ + H2O <=> (2S,4S)-4-Hydroxy-2,3,4,5-tetrahydrodipicolinate + NADH + H+ (R04198, EC 1.17.1.8). Catalysed by 4-hydroxy-tetrahydrodipicolinate reductase: dapB (Q5W13_23870). Alternatively: 2,3,4,5-Tetrahydrodipicolinate + NADP+ + H2O <=> (2S,4S)-4-Hydroxy-2,3,4,5-tetrahydrodipicolinate + NADPH + H+ (R04199, EC 1.17.1.8). Catalysed by 4-hydroxy-tetrahydrodipicolinate reductase: dapB.
(5) 2,3,4,5-Tetrahydrodipicolinate => LL-2,6-Diaminoheptanedioate. LL-2,6-Diaminoheptanedioate + 2-Oxoglutarate <=> 2,3,4,5-Tetrahydrodipicolinate + L-Glutamate + H2O (R07613, EC 2.6.1.83). Catalysed by LL-diaminopimelate aminotransferase: Q5W13_04040.
(6) LL-2,6-Diaminoheptanedioate <=> meso-2,6-Diaminoheptanedioate (R02735, EC 5.1.1.7). Catalysed by diaminopimelate epimerase: dapF (Q5W13_17210).
(7) meso-2,6-Diaminoheptanedioate => L-Lysine. meso-2,6-Diaminoheptanedioate <=> L-Lysine + CO2 (R00451, EC 4.1.1.20). Catalysed by diaminopimelate decarboxylase: lysA (Q5W13_14295).

## Tryptophan biosynthesis, chorismate => tryptophan (module M00023, partly present)
(1) Chorismate => Anthranilate. Chorismate + Ammonia <=> Anthranilate + Pyruvate + H2O (R00985, EC 4.1.3.27). Catalysed by anthranilate synthase component I: Q5W13_03135. Alternatively: Chorismate + L-Glutamine <=> Anthranilate + Pyruvate + L-Glutamate (R00986, EC 4.1.3.27). Catalysed by anthranilate synthase component I: Q5W13_03135.
(2) Anthranilate => N-(5-Phospho-D-ribosyl)anthranilate. N-(5-Phospho-D-ribosyl)anthranilate + Diphosphate <=> Anthranilate + 5-Phospho-alpha-D-ribose 1-diphosphate (R01073, EC 2.4.2.18). Catalysed by anthranilate phosphoribosyltransferase: trpD (Q5W13_03145).
(3) N-(5-Phospho-D-ribosyl)anthranilate <=> 1-(2-Carboxyphenylamino)-1-deoxy-D-ribulose 5-phosphate (R03509, EC 5.3.1.24). Catalysed by phosphoribosylanthranilate isomerase: Q5W13_03155.
(4) 1-(2-Carboxyphenylamino)-1-deoxy-D-ribulose 5-phosphate => Indoleglycerol phosphate. 1-(2-Carboxyphenylamino)-1-deoxy-D-ribulose 5-phosphate <=> Indoleglycerol phosphate + CO2 + H2O (R03508, EC 4.1.1.48). Catalysed by indole-3-glycerol phosphate synthase: trpC (Q5W13_03150).
(5) Indoleglycerol phosphate => L-Tryptophan. L-Serine + Indoleglycerol phosphate <=> L-Tryptophan + D-Glyceraldehyde 3-phosphate + H2O (R02722, EC 4.2.1.20). Catalysed by tryptophan synthase alpha chain: trpA (Q5W13_03165); tryptophan synthase beta chain: trpB (Q5W13_03160).

## Glycolysis, core module involving three-carbon compounds (module M00002, partly present)
(1) Glycerone phosphate <=> D-Glyceraldehyde 3-phosphate. D-Glyceraldehyde 3-phosphate <=> Glycerone phosphate (R01015, EC 5.3.1.1). Catalysed by triosephosphate isomerase (TIM): tpiA (Q5W13_13855).
(2) D-Glyceraldehyde 3-phosphate <=> 3-Phospho-D-glyceroyl phosphate. D-Glyceraldehyde 3-phosphate + Orthophosphate + NAD+ <=> 3-Phospho-D-glyceroyl phosphate + NADH + H+ (R01061, EC 1.2.1.12). Catalysed by glyceraldehyde 3-phosphate dehydrogenase (phosphorylating): Q5W13_17200, gap (Q5W13_22345), gap (Q5W13_23660).
(3) 3-Phospho-D-glyceroyl phosphate <=> 3-Phospho-D-glycerate. Reaction R01512.
(4) 3-Phospho-D-glycerate <=> 2-Phospho-D-glycerate. 2-Phospho-D-glycerate <=> 3-Phospho-D-glycerate (R01518, EC 5.4.2.11, 5.4.2.12). Catalysed by 2,3-bisphosphoglycerate-dependent phosphoglycerate mutase: Q5W13_01400; 2,3-bisphosphoglycerate-independent phosphoglycerate mutase: gpmI (Q5W13_03540).
(5) 2-Phospho-D-glycerate <=> Phosphoenolpyruvate. 2-Phospho-D-glycerate <=> Phosphoenolpyruvate + H2O (R00658, EC 4.2.1.11). Catalysed by enolase 1/2/3: eno (Q5W13_01285), eno (Q5W13_12565).
(6) Phosphoenolpyruvate => Pyruvate. ATP + Pyruvate <=> ADP + Phosphoenolpyruvate (R00200, EC 2.7.1.40). Catalysed by pyruvate kinase: pyk (Q5W13_07855).

## Arginine biosynthesis, glutamate => acetylcitrulline => arginine (module M00845, partly present)
(1) L-Glutamate => N-Acetyl-L-glutamate. Reaction R00259.
(2) N-Acetyl-L-glutamate => N-Acetyl-L-glutamate 5-phosphate. ATP + N-Acetyl-L-glutamate <=> ADP + N-Acetyl-L-glutamate 5-phosphate (R02649, EC 2.7.2.8). Catalysed by acetylglutamate kinase: argB (Q5W13_06045).
(3) N-Acetyl-L-glutamate 5-phosphate => N-Acetyl-L-glutamate 5-semialdehyde. N-Acetyl-L-glutamate 5-semialdehyde + Orthophosphate + NADP+ <=> N-Acetyl-L-glutamate 5-phosphate + NADPH + H+ (R03443, EC 1.2.1.38). Catalysed by N-acetyl-gamma-glutamyl-phosphate reductase: argC (Q5W13_06015).
(4) N-Acetyl-L-glutamate 5-semialdehyde => N-Acetylornithine. N-Acetylornithine + 2-Oxoglutarate <=> N-Acetyl-L-glutamate 5-semialdehyde + L-Glutamate (R02283, EC 2.6.1.11). Catalysed by acetylornithine/N-succinyldiaminopimelate aminotransferase: Q5W13_06025.
(5) N-Acetylornithine + Carbamoyl phosphate => N-Acetyl-L-citrulline. Reaction R07245.
(6) N-Acetyl-L-citrulline => L-Citrulline. N-Acetyl-L-citrulline + H2O <=> Acetate + L-Citrulline (R09107, EC 3.5.1.16). Catalysed by acetylornithine deacetylase: Q5W13_06050.
(7) L-Citrulline + L-Aspartate => N-(L-Arginino)succinate. Reaction R01954.
(8) N-(L-Arginino)succinate => L-Arginine + Fumarate. N-(L-Arginino)succinate <=> Fumarate + L-Arginine (R01086, EC 4.3.2.1). Catalysed by argininosuccinate lyase: argH (Q5W13_06055).

## Formaldehyde assimilation, ribulose monophosphate pathway (module M00345, partly present)
(1) D-Ribulose 5-phosphate + Formaldehyde <=> D-arabino-Hex-3-ulose 6-phosphate. Reaction R05338 (hxlA), as in step 2 of module M00580.
(2) D-arabino-Hex-3-ulose 6-phosphate <=> D-Fructose 6-phosphate. Reaction R05339 (hxlB), as in step 1 of module M00580.
(3) D-Fructose 6-phosphate <=> D-Fructose 1,6-bisphosphate. ATP + D-Fructose 6-phosphate <=> ADP + D-Fructose 1,6-bisphosphate (R00756, EC 2.7.1.11). Catalysed by 6-phosphofructokinase 1: Q5W13_09785; 6-phosphofructokinase 2: Q5W13_01405; ATP-dependent phosphofructokinase / diphosphate-dependent phosphofructokinase: Q5W13_12985.
(4) D-Fructose 1,6-bisphosphate <=> D-Glyceraldehyde 3-phosphate. D-Fructose 1,6-bisphosphate <=> Glycerone phosphate + D-Glyceraldehyde 3-phosphate (R01068, EC 4.1.2.13). Catalysed by fructose-bisphosphate aldolase, class I: Q5W13_01410.

## Serine biosynthesis, glycerate-3P => serine (module M00020, partly present)
(1) 3-Phospho-D-glycerate <=> 3-Phosphonooxypyruvate. 3-Phospho-D-glycerate + NAD+ <=> 3-Phosphonooxypyruvate + NADH + H+ (R01513, EC 1.1.1.95). Catalysed by D-3-phosphoglycerate dehydrogenase / 2-oxoglutarate reductase: Q5W13_06535, Q5W13_19390.
(2) 3-Phosphonooxypyruvate <=> O-Phospho-L-serine. O-Phospho-L-serine + 2-Oxoglutarate <=> 3-Phosphonooxypyruvate + L-Glutamate (R04173, EC 2.6.1.52). Catalysed by phosphoserine aminotransferase: serC (Q5W13_19395).
(3) O-Phospho-L-serine => L-Serine. Reaction R00582.

## Further reactions
* N-Succinyl-2-L-amino-6-oxoheptanedioate => N-Succinyl-LL-2,6-diaminoheptanedioate. N-Succinyl-LL-2,6-diaminoheptanedioate + 2-Oxoglutarate <=> N-Succinyl-2-L-amino-6-oxoheptanedioate + L-Glutamate (R04475, EC 2.6.1.17). Catalysed by acetylornithine/N-succinyldiaminopimelate aminotransferase: Q5W13_06025.
* L-Homoserine => O-Phospho-L-homoserine. ATP + L-Homoserine <=> ADP + O-Phospho-L-homoserine (R01771, EC 2.7.1.39). Catalysed by homoserine kinase type II: Q5W13_19980.
* L-Cystathionine => L-Homocysteine. L-Cystathionine + H2O <=> L-Homocysteine + Ammonia + Pyruvate (R01286, EC 4.4.1.13). Catalysed by cysteine-S-conjugate beta-lyase: Q5W13_07135.
* L-Homocysteine => L-Methionine. 5-Methyltetrahydrofolate + L-Homocysteine <=> Tetrahydrofolate + L-Methionine (R00946, EC 2.1.1.13). Catalysed by 5-methyltetrahydrofolate--homocysteine methyltransferase: Q5W13_04090.
* 2-Dehydro-3-deoxy-D-arabino-heptonate 7-phosphate => 3-Dehydroquinate. 2-Dehydro-3-deoxy-D-arabino-heptonate 7-phosphate <=> 3-Dehydroquinate + Orthophosphate (R03083, EC 4.2.3.4). Catalysed by 3-dehydroquinate synthase: Q5W13_02155, aroB (Q5W13_21455).
* 3-Dehydroquinate => 3-Dehydroshikimate. 3-Dehydroquinate <=> 3-Dehydroshikimate + H2O (R03084, EC 4.2.1.10). Catalysed by 3-dehydroquinate dehydratase II: aroQ (Q5W13_02345).
* Shikimate => Shikimate 3-phosphate. ATP + Shikimate <=> ADP + Shikimate 3-phosphate (R02412, EC 2.7.1.71). Catalysed by shikimate kinase: Q5W13_15155.
* L-Threonine => 2-Oxobutanoate. L-Threonine <=> 2-Oxobutanoate + Ammonia (R00996, EC 4.3.1.19). Catalysed by threonine dehydratase: Q5W13_12705.
* L-Methionine => S-Adenosyl-L-methionine. Orthophosphate + Diphosphate + S-Adenosyl-L-methionine <=> ATP + L-Methionine + H2O (R00177, EC 2.5.1.6). Catalysed by S-adenosylmethionine synthetase: metK (Q5W13_04180).
* S-Adenosyl-L-homocysteine => S-Ribosyl-L-homocysteine. S-Adenosyl-L-homocysteine + H2O <=> S-Ribosyl-L-homocysteine + Adenine (R00194, EC 3.2.2.9). Catalysed by adenosylhomocysteine nucleosidase: Q5W13_20265.
* N-Acetylornithine => L-Ornithine. N-Acetylornithine + H2O <=> Acetate + L-Ornithine (R00669, EC 3.5.1.16). Catalysed by acetylornithine deacetylase: Q5W13_06050.
* O-Phospho-L-homoserine => L-Threonine. O-Phospho-L-homoserine + H2O <=> L-Threonine + Orthophosphate (R01466, EC 4.2.3.1). Catalysed by threonine synthase: thrC (Q5W13_02045), Q5W13_07980, Q5W13_07985.
* (R)-2-Methylmalate => 2-Methylmaleate. (R)-2-Methylmalate <=> 2-Methylmaleate + H2O (R03896, EC 4.2.1.35). Catalysed by 3-isopropylmalate/(R)-2-methylmalate dehydratase small subunit: leuD (Q5W13_22050).
* 2-Methylmaleate => D-erythro-3-Methylmalate. 2-Methylmaleate + H2O <=> D-erythro-3-Methylmalate (R03898, EC 4.2.1.35). Catalysed by 3-isopropylmalate/(R)-2-methylmalate dehydratase small subunit: leuD.
* D-erythro-3-Methylmalate => 2-Oxobutanoate. 2-Oxobutanoate + CO2 + NADH + H+ <=> D-erythro-3-Methylmalate + NAD+ (R00994, EC 1.1.1.85). Catalysed by 3-isopropylmalate dehydrogenase: leuB (Q5W13_22060).
* Phenylpyruvate => L-Phenylalanine. L-Phenylalanine + 2-Oxoglutarate <=> Phenylpyruvate + L-Glutamate (R00694, EC 2.6.1.1, 2.6.1.9). Catalysed by aspartate aminotransferase: Q5W13_03325, Q5W13_03630; histidinol-phosphate aminotransferase: Q5W13_14340, hisC (Q5W13_21345).
* Prephenate => 3-(4-Hydroxyphenyl)pyruvate. Prephenate + NAD+ <=> 3-(4-Hydroxyphenyl)pyruvate + CO2 + NADH + H+ (R01728, EC 1.3.1.12). Catalysed by prephenate dehydrogenase: Q5W13_04035.
* 3-(4-Hydroxyphenyl)pyruvate => L-Tyrosine. L-Tyrosine + 2-Oxoglutarate <=> 3-(4-Hydroxyphenyl)pyruvate + L-Glutamate (R00734, EC 2.6.1.1, 2.6.1.9). Catalysed by aspartate aminotransferase: Q5W13_03325, Q5W13_03630; histidinol-phosphate aminotransferase: Q5W13_14340, hisC.
* Oxaloacetate + Acetyl-CoA => Citrate. Citrate + CoA <=> Acetyl-CoA + H2O + Oxaloacetate (R00351, EC 2.3.3.1). Catalysed by citrate synthase: Q5W13_12575.
* L-Serine => O-Acetyl-L-serine. L-Serine + Acetyl-CoA <=> O-Acetyl-L-serine + CoA (R00586, EC 2.3.1.30). Catalysed by serine O-acetyltransferase: Q5W13_09875, epsC (Q5W13_21155).
* L-Serine + L-Homocysteine => L-Cystathionine. L-Serine + L-Homocysteine <=> L-Cystathionine + H2O (R01290, EC 4.2.1.22). Catalysed by cystathionine beta-synthase: Q5W13_12845, Q5W13_19020.
* D-Ribose 5-phosphate => 5-Phospho-alpha-D-ribose 1-diphosphate. ATP + D-Ribose 5-phosphate <=> AMP + 5-Phospho-alpha-D-ribose 1-diphosphate (R01049, EC 2.7.6.1). Catalysed by ribose-phosphate pyrophosphokinase: Q5W13_06450.
* 1-(5-Phospho-D-ribosyl)-ATP => Phosphoribosyl-AMP. 1-(5-Phospho-D-ribosyl)-ATP + H2O <=> Phosphoribosyl-AMP + Diphosphate (R04035, EC 3.6.1.31). Catalysed by phosphoribosyl-AMP cyclohydrolase / phosphoribosyl-ATP pyrophosphohydrolase: hisIE (Q5W13_21315).
* Phosphoribosyl-AMP => 5-(5-Phospho-D-ribosylaminoformimino)-1-(5-phosphoribosyl)-imidazole-4-carboxamide. Phosphoribosyl-AMP + H2O <=> 5-(5-Phospho-D-ribosylaminoformimino)-1-(5-phosphoribosyl)-imidazole-4-carboxamide (R04037, EC 3.5.4.19). Catalysed by phosphoribosyl-AMP cyclohydrolase / phosphoribosyl-ATP pyrophosphohydrolase: hisIE.
* 5-(5-Phospho-D-ribosylaminoformimino)-1-(5-phosphoribosyl)-imidazole-4-carboxamide <=> N-(5'-Phospho-D-1'-ribulosylformimino)-5-amino-1-(5''-phospho-D-ribosyl)-4-imidazolecarboxamide (R04640, EC 5.3.1.16). Catalysed by phosphoribosylformimino-5-aminoimidazole carboxamide ribotide isomerase: hisA (Q5W13_21330).
* N-(5'-Phospho-D-1'-ribulosylformimino)-5-amino-1-(5''-phospho-D-ribosyl)-4-imidazolecarboxamide => D-erythro-1-(Imidazol-4-yl)glycerol 3-phosphate. N-(5'-Phospho-D-1'-ribulosylformimino)-5-amino-1-(5''-phospho-D-ribosyl)-4-imidazolecarboxamide + L-Glutamine <=> D-erythro-1-(Imidazol-4-yl)glycerol 3-phosphate + 1-(5'-Phosphoribosyl)-5-amino-4-imidazolecarboxamide + L-Glutamate (R04558, EC 4.3.2.10). Catalysed by imidazole glycerol-phosphate synthase subunit HisF: hisF (Q5W13_21325).
* 3-(Imidazol-4-yl)-2-oxopropyl phosphate => L-Histidinol phosphate. L-Histidinol phosphate + 2-Oxoglutarate <=> 3-(Imidazol-4-yl)-2-oxopropyl phosphate + L-Glutamate (R03243, EC 2.6.1.9). Catalysed by histidinol-phosphate aminotransferase: Q5W13_14340, hisC.
* 3-Methyl-2-oxobutanoic acid => alpha-Isopropylmalate. alpha-Isopropylmalate + CoA <=> Acetyl-CoA + 3-Methyl-2-oxobutanoic acid + H2O (R01213, EC 2.3.3.13). Catalysed by 2-isopropylmalate synthase: Q5W13_17575.
* alpha-Isopropylmalate => (2R,3S)-3-Isopropylmalate. (2R,3S)-3-Isopropylmalate <=> alpha-Isopropylmalate (R10170, EC 4.2.1.33). Catalysed by 3-isopropylmalate/(R)-2-methylmalate dehydratase small subunit: leuD.
* (2R,3S)-3-Isopropylmalate => 4-Methyl-2-oxopentanoate. (2R,3S)-3-Isopropylmalate + NAD+ <=> 4-Methyl-2-oxopentanoate + CO2 + NADH + H+ (R10052, EC 1.1.1.85). Catalysed by 3-isopropylmalate dehydrogenase: leuB.
* L-Aspartate <=> Oxaloacetate. L-Aspartate + 2-Oxoglutarate <=> Oxaloacetate + L-Glutamate (R00355, EC 2.6.1.1). Catalysed by aspartate aminotransferase: Q5W13_03325, Q5W13_03630.
* L-Aspartate => L-Asparagine. ATP + L-Aspartate + L-Glutamine + H2O <=> AMP + Diphosphate + L-Asparagine + L-Glutamate (R00578, EC 6.3.5.4). Catalysed by asparagine synthase (glutamine-hydrolysing): asnB (Q5W13_13575), asnB (Q5W13_23520).
* L-Glutamate => L-Glutamine. ATP + L-Glutamate + Ammonia <=> ADP + Orthophosphate + L-Glutamine (R00253, EC 6.3.1.2). Catalysed by glutamine synthetase: Q5W13_13930.
* L-Threonine <=> Glycine. L-Threonine <=> Glycine + Acetaldehyde (R00751, EC 4.1.2.48). Catalysed by threonine aldolase: Q5W13_18990.
* L-Serine => Pyruvate. L-Serine <=> Pyruvate + Ammonia (R00220, EC 4.3.1.17, 4.3.1.19). Catalysed by L-serine dehydratase: Q5W13_17645; threonine dehydratase: Q5W13_12705.
* (S)-1-Pyrroline-5-carboxylate => L-Proline. L-Proline + NAD+ <=> (S)-1-Pyrroline-5-carboxylate + NADH + H+ (R01248, EC 1.5.1.2). Catalysed by pyrroline-5-carboxylate reductase: proC.
* L-Leucine <=> 4-Methyl-2-oxopentanoate. L-Leucine + 2-Oxoglutarate <=> 4-Methyl-2-oxopentanoate + L-Glutamate (R01090, EC 2.6.1.42). Catalysed by branched-chain amino acid aminotransferase: Q5W13_14075, Q5W13_18560.

## Modules complete in this genome
* PRPP biosynthesis, ribose-5P => PRPP (M00005)
* Pentose phosphate pathway, non-oxidative phase, fructose-6P => ribose-5P (M00007)
* Proline biosynthesis, glutamate => proline (M00015)
* Pentose phosphate pathway, archaea, fructose-6P => ribose-5P (M00580)
